A KEGG organism pathway
Organism: Salmonella enterica subsp. enterica serovar Heidelberg B182 (Prokaryotes > Bacteria > Enterobacteria > Salmonella)
Genes are placed on KEGG's reference pathway by orthology. The organism may not use every step.

Reactions
D-Ornithine => Putrescine. D-Ornithine <=> Putrescine + CO2 (R12304, EC 4.1.1.116). Catalysed by D-ornithine/D-lysine decarboxylase: SU5_02955.
L-Arginine <=> D-Arginine (R00567, EC 5.1.1.10). Catalysed by amino-acid racemase: SU5_03504.
L-Alanine <=> D-Alanine (R00401, EC 5.1.1.1). Catalysed by alanine racemase: SU5_0322, SU5_02406.
D-Alanine => D-Alanyl-D-alanine. ATP + 2 D-Alanine <=> ADP + Orthophosphate + D-Alanyl-D-alanine (R01150, EC 6.3.2.4). Catalysed by D-alanine-D-alanine ligase: SU5_01072, SU5_0764.
L-Aspartate <=> D-Aspartate (R00491, EC 5.1.1.13). Catalysed by aspartate racemase: SU5_0554.
L-Glutamine <=> D-Glutamine (R00579, EC 5.1.1.10). Catalysed by amino-acid racemase: SU5_03504.
D-Glutamine => D-Glutamate. D-Glutamine + H2O <=> D-Glutamate + Ammonia (R01579, EC 3.5.1.2). Catalysed by glutaminase: SU5_02135.
D-Glutamate => UDP-N-acetylmuramoyl-L-alanyl-D-glutamate. ATP + UDP-N-acetylmuramoyl-L-alanine + D-Glutamate <=> ADP + Orthophosphate + UDP-N-acetylmuramoyl-L-alanyl-D-glutamate (R02783, EC 6.3.2.9). Catalysed by UDP-N-acetylmuramoylalanine--D-glutamate ligase: SU5_0760.
N-Acetyl-D-glutamate <=> N-Acetyl-L-glutamate (R13097, EC 5.1.1.25). Catalysed by L-Ala-D/L-Glu epimerase / N-acetyl-D-glutamate racemase: SU5_02290.
L-Glutamate <=> D-Glutamate (R00260, EC 5.1.1.3). Catalysed by glutamate racemase: SU5_0222.
L-Serine <=> D-Serine (R00589, EC 5.1.1.10). Catalysed by amino-acid racemase: SU5_03504.
D-Serine <=> Pyruvate. D-Serine <=> Pyruvate + Ammonia (R00221, EC 4.3.1.18). Catalysed by D-serine dehydratase: SU5_04280.
L-Ornithine <=> D-Ornithine (R00672, EC 5.1.1.10, 5.1.1.12). Catalysed by ornithine racemase: SU5_02953; amino-acid racemase: SU5_03504.
D-Phenylalanine => Phenylpyruvate. D-Phenylalanine + H2O + Quinone <=> Phenylpyruvate + Ammonia + Hydroquinone (R01374, EC 1.4.5.1). Catalysed by D-amino-acid dehydrogenase: SU5_02407.
L-Cysteine <=> D-Cysteine (R00903, EC 5.1.1.10). Catalysed by amino-acid racemase: SU5_03504.
D-Cysteine => Pyruvate. D-Cysteine + H2O <=> Hydrogen sulfide + Ammonia + Pyruvate (R01874, EC 4.4.1.15). Catalysed by D-cysteine desulfhydrase: SU5_02557.
LL-2,6-Diaminoheptanedioate <=> meso-2,6-Diaminoheptanedioate (R02735, EC 5.1.1.7). Catalysed by diaminopimelate epimerase: SU5_057.
meso-2,6-Diaminoheptanedioate => L-Lysine. meso-2,6-Diaminoheptanedioate <=> L-Lysine + CO2 (R00451, EC 4.1.1.20). Catalysed by diaminopimelate decarboxylase: SU5_03502.
L-Lysine <=> D-Lysine (R00460, EC 5.1.1.10). Catalysed by amino-acid racemase: SU5_03504.
D-Lysine => Cadaverine. D-Lysine <=> Cadaverine + CO2 (R12305, EC 4.1.1.116). Catalysed by D-ornithine/D-lysine decarboxylase: SU5_02955.

This pathway is D-Amino acid metabolism - Salmonella enterica subsp. enterica serovar Heidelberg B182.
KEGG pathway shb00470
Class: Metabolism > Metabolism of other amino acids
